Propanoate metabolism in Aeromonas veronii (metagenomic species pangenome msp_0368c)
Subsystem of Gut microbiome atlas model msp_0368c, a genome-scale metabolic model of Aeromonas veronii (metagenomic species pangenome msp_0368c). It holds 15 reactions.
The model file names no subsystems; reactions are grouped by the subsystem or pathway that their identifiers have in BiGG, VMH, KEGG or MetaCyc, so a group may be only a fragment of its pathway.

1. (2S,3R)-3-Hydroxybutane-1,2,3-tricarboxylate pyruvate-lyase (rxn00289), EC 4.1.3.30
   Methylisocitrate -> Pyruvate + Succinate  (cytosol)

2. 3-Oxopropanoate:NADP+ oxidoreductase (decarboxylating, (rxn00532), EC 1.2.1.18
   NADP + CoA + 3-Oxopropanoate -> NADPH + H+ + Malonyl-CoA  (cytosol)

3. Propinol adenylate:CoA ligase (AMP-forming) (rxn00675), EC 6.2.1.1, 6.2.1.17
   CoA + Propionyladenylate -> AMP + Propionyl-CoA  (cytosol)

4. acetyl-CoA:phosphate acetyltransferase (rxn00670), EC 2.3.1.8
   Phosphate + H+ + Propionyl-CoA <-> CoA + Propionyl phosphate  (cytosol)

5. ATP:acetate phosphotransferase (rxn00985), EC 2.7.2.1, 2.7.2.15
   ADP + Propionyl phosphate -> ATP + H+ + Propionate  (cytosol)

6. 2-oxobutanoate:ferredoxin 2-oxidoreductase (CoA-propanoylating) (rxn14178), EC 1.2.7.1, 1.2.7.2
   CoA + 2-Oxobutyrate + 2 Oxidizedferredoxin <-> CO2 + 2 H+ + Propionyl-CoA + 2 Reducedferredoxin  (cytosol)

7. 1-Aminocyclopropane-1-carboxylate endolyase (deaminating) (rxn00738), EC 3.5.99.7
   H2O + 1-Aminocyclopropane-1-carboxylate -> NH3 + 2-Oxobutyrate  (cytosol)

8. 2-Hydroxybutyrate:NAD+ oxidoreductase (rxn00741), EC 1.1.1.27
   NADH + H+ + 2-Oxobutyrate -> NAD + 2-Hydroxybutyrate  (cytosol)

9. Acetyl-CoA:formate C-acetyltransferase (rxn04794), EC 2.3.1.54
   CoA + 2-Oxobutyrate -> Formate + Propionyl-CoA  (cytosol)

10. Glycerone-phosphate phospho-lyase (rxn00748), EC 4.2.3.3
   Glycerone-phosphate -> Phosphate + H+ + 2-Oxopropanal  (cytosol)

11. aldose reductase (methylglyoxal) (rxn01832), EC 1.1.1.-
   NADPH + H+ + 2-Oxopropanal -> NADP + Acetol  (cytosol)

12. Propanoate:CoA ligase (AMP-forming) (rxn00986), EC 6.2.1.1, 6.2.1.17
   PPi + Propionyladenylate -> ATP + H+ + Propionate  (cytosol)

13. Propane-1,3-diol:NAD+ 1-oxidoreductase (rxn01710), EC 1.1.1.202
   NADH + H+ + Propanal -> NAD + Optal  (cytosol)

14. 3-Oxopropanoate:NAD+ oxidoreductase (decarboxylating, (rxn02424), EC 1.2.1.18
   NAD + CoA + 3-Oxo-2-methylpropanoate -> NADH + H+ + L-methylmalonyl-CoA  (cytosol)

15. (2S,3R)-3-Hydroxybutane-1,2,3-tricarboxylate hydro-lyase (rxn03061), EC 4.2.1.99
   Methylisocitrate <-> H2O + cis-2-Methylaconitate  (cytosol)